Glycerophospholipid metabolism in Chlamydia trachomatis L2b/Ams1
Subsystem of Path2Models BMID000000142068, a genome-scale metabolic model of Chlamydia trachomatis L2b/Ams1. It holds 12 reactions and 21 genes.
The model assigns no subsystems; reactions are grouped by the KEGG pathway of their KEGG reaction, so a group may be only a fragment of its pathway. Arrows are two-way because the pipeline did not curate directions.

- H(+) + CMP + 3-sn-phosphatidyl-L-serine ⇌ a CDP-diacylglycerol + L-serine in the intracellular. CDP-diacylglycerol:L-serine 3-phosphatidyltransferase (EC 2.7.8.8), encoded by L2BAMS1_00879 or MetaCyc_GJU4_879_MONOMER.
- H(+) + diphosphate(3-) + a CDP-diacylglycerol ⇌ H(+) + a 1,2-diacylglycerol-3-phosphate + CTP(3-) in the intracellular. CTP:phosphatidate cytidyltransferase (EC 2.7.7.41), encoded by L2BAMS1_00470 or MetaCyc_GJU4_478_MONOMER.
- a 1,2-diacylglycerol-3-phosphate + CoA ⇌ 1-acyl-sn-glycerol 3-phosphate + acyl-CoA in the intracellular. acyl-CoA:1-acyl-sn-glycerol-3-phosphate 2-O-acyltransferase (EC 2.3.1.51), encoded by L2BAMS1_00472 or L2BAMS1_00823 or MetaCyc_GJU4_480_MONOMER or MetaCyc_GJU4_824_MONOMER.
- CoA + 1-acyl-sn-glycerol 3-phosphate ⇌ acyl-CoA + sn-glycerol 3-phosphate(2-) in the intracellular. acyl-CoA:sn-glycerol-3-phosphate 1-O-acyltransferase (EC 2.3.1.15), encoded by L2BAMS1_00857 or L2BAMS1_00862 or MetaCyc_GJU4_858_MONOMER.
- H(+) + NADH(2-) + glycerone phosphate ⇌ sn-glycerol 3-phosphate(2-) + NAD(+) in the intracellular. sn-Glycerol-3-phosphate:NAD+ 2-oxidoreductase (EC 1.1.1.261, 1.1.1.8, 1.1.1.94), encoded by L2BAMS1_00754.
- H(+) + NADPH + glycerone phosphate ⇌ NADP(+) + sn-glycerol 3-phosphate(2-) in the intracellular. sn-Glycerol-3-phosphate:NADP+ 2-oxidoreductase (EC 1.1.1.261, 1.1.1.94), encoded by L2BAMS1_00754 or MetaCyc_GJU4_755_MONOMER.
- H(+) + CMP + 3-(3-sn-phosphatidyl)-sn-glycerol 1-phosphate ⇌ a CDP-diacylglycerol + sn-glycerol 3-phosphate(2-) in the intracellular. CDP-diacylglycerol:sn-glycerol-3-phosphate 3-phosphatidyltransferase (EC 2.7.8.5), encoded by L2BAMS1_00520 or L2BAMS1_00845 or MetaCyc_GJU4_526_MONOMER or MetaCyc_GJU4_847_MONOMER.
- H2O + 3-(3-sn-phosphatidyl)-sn-glycerol 1-phosphate ⇌ sn-glycerol 3-phosphate(2-) + phosphate in the intracellular. Phosphatidylglycerophosphate phosphohydrolase (EC 3.1.3.27), no gene assigned.
- H(+) + a 1,2-diacylglycerol-3-phosphate + choline ⇌ a 1,2-diacyl-sn-glycero-3-phosphocholine + H2O in the intracellular. Phosphatidylcholine phosphatidohydrolase (EC 3.1.4.4), encoded by MetaCyc_GJU4_298_MONOMER.
- ethanolamine + 3-sn-phosphatidyl-L-serine ⇌ sn-glycero-3-phosphoethanolamine zwitterion + L-serine in the intracellular. L-1-phosphatidylethanolamine:L-serine phosphatidyltransferase (EC 2.7.8.29), encoded by L2BAMS1_00738.
- H(+) + 3-sn-phosphatidyl-L-serine ⇌ CO(2) + sn-glycero-3-phosphoethanolamine zwitterion in the intracellular. Phsophatidyl-L-serine carboxy-lyase (EC 4.1.1.65), encoded by L2BAMS1_00738 or MetaCyc_GJU4_739_MONOMER.
- 2-acyl-sn-glycero-3-phosphoethanolamine + acyl-[acyl-carrier protein] ⇌ sn-glycero-3-phosphoethanolamine zwitterion + holo-[acyl-carrier protein] in the intracellular. 2-Acyl-sn-glycero-3-phosphoethanolamine O-acyltransferase (EC 2.3.1.40), encoded by MetaCyc_GJU4_825_MONOMER.

Genes: L2BAMS1_00879, MetaCyc_GJU4_879_MONOMER, L2BAMS1_00472, L2BAMS1_00823, MetaCyc_GJU4_480_MONOMER, MetaCyc_GJU4_824_MONOMER, L2BAMS1_00857, L2BAMS1_00862, MetaCyc_GJU4_858_MONOMER, L2BAMS1_00754, MetaCyc_GJU4_755_MONOMER, L2BAMS1_00470, MetaCyc_GJU4_478_MONOMER, L2BAMS1_00738, MetaCyc_GJU4_739_MONOMER, L2BAMS1_00520, L2BAMS1_00845, MetaCyc_GJU4_526_MONOMER, MetaCyc_GJU4_847_MONOMER, MetaCyc_GJU4_298_MONOMER, MetaCyc_GJU4_825_MONOMER